Exchange and demand reactions in an organism or community that the file does not name
Subsystem of GCA_029023865.1 (dienerlab/2026_strain_course), a genome-scale metabolic model of an organism or community that the file does not name. It holds 181 reactions.

Boundary reactions, extracellular space, both ways: Phosphate; L-Glutamate; D-Glucose; Heme; Mn2+; Zn2+; L-Lysine; L-Aspartate; L-Arginine; L-Glutamine; Ornithine; Glycerol-3-phosphate; Choline; D-Ribose; Galactose; Putrescine; L-Histidine; L-Proline; Co2+; Xylose; L-Valine; L-Threonine; Maltose; L-Arabinose; Ni2+; Spermidine; Thiamin; fe3; H+; Uracil; Cytidine; Uridine; XAN; Guanosine; L-Malate; Na+; L-Alanine; L-Methionine; BIOT; Riboflavin; L-Leucine; L-Isoleucine; L-Tyrosine; L-Serine; NH3; Pyruvate; N-Acetyl-D-glucosamine; D-Alanine; L-Asparagine; Ca2+; CELB; Cu2+; Fe2+; D-Fructose; Fumarate; GLUM; GLCN; Glycerol; Glycine; K+; LACT; L-Lactate; D-Mannose; L-Rhamnose; Sulfate; Succinate; Sucrose; L-Tryptophan; L-Fucose; Cl-; D-Lactate; ddca; Myristic acid; Palmitate; ocdca; octadecenoate; Mg; S-Adenosyl-L-methionine; D-Arabinose; CoA; TRHL; D-Mannitol; Niacin; Stachyose; Folate; H2O; CO2; O2; Acetate; Urea; Acetaldehyde; Ethanol; Formaldehyde; H2S; H2; indol; Molybdate; Nitrous oxide; Methanol; GSH; Formate; Nicotinamide; Citrate; Oxalate; Adenosine; Pyridoxal; Inosine; Siroheme; PAN; Glycocholate; Taurocholate; Menaquinone 7; 1,2-Diacyl-sn-glycerol dioctadecanoyl.
Boundary reactions, extracellular space, leaves the system: BET; Ferrichrome; L-Cysteine; L-Phenylalanine; Arsenite; Cd2+; GABA; L-Inositol; Amylotriose; Puromycin; Salicin; Sorbitol; D-Serine; D-Galacturonate; Xanthosine; Decanoate; tetradecenoate; hexadecenoate; Hexanoate; octanoate; Hg2+; L-Idonate; Maltotetraose; Pb; Maltoheptaose; Maltodextrin; Xylitol; Agmatine; Clavulanate; (2,1-beta-D-fructan); beta-Lactose; Lacto-N-biose; Maltotridecaose-e0; Maltooctaose-e0; Maltohexaose-e0; Maltoundecaose-e0; Cellulose-e0; Xylan-b-1-4-e0; 5-Methylthio-D-ribose; Propionate; (R)-1,2-Propanediol; 1,2-Propanediol; HCN; DMSO; Methyl sulfide; D-Glyceraldehyde; H2O2; NO; Propanal; (CH3)3NO; MTTL; Methane; CO; N2; hn; n-Butanol; Acetone; 1,3-Propanediol; Skatole; N-Acetyl-D-chondrosamine; Ribitol; NAD; Taurine; mql7; Xylan-b-1-4-e0; methymenaquinol 7.
Boundary reactions, cytosol, leaves the system: p-Cresol; Biomass.